One subsystem of CC4414_CarveMe_Model (pramotec/GSMN_chlamy), a genome-scale metabolic model of an organism or community that the file does not name: 117 reactions and 117 genes.
The model file names no subsystems; reactions are grouped by the subsystem or pathway that their identifiers have in BiGG, VMH, KEGG or MetaCyc, so a group may be only a fragment of its pathway.

reaction | equation | compartment | EC | gene rule | PMID
4-Hydroxy-L-threonine kinase | 4-Hydroxy-L-threonine + ATP => ADP + H+ + O-Phospho-4-hydroxy-L-threonine | cytosol | 2.7.1 | g11371_t1 | -
O-Phospho-4-hydroxy-L-threonine:2-oxoglutarate aminotransferase | L-Glutamate + 2-Oxo-3-hydroxy-4-phosphobutanoate <=> 2-Oxoglutarate + O-Phospho-4-hydroxy-L-threonine | cytosol | 2.6.1.52 | g3595_t1 | -
2-oxoglutarate decarboxylase | 2-Oxoglutarate + H+ + Thiamine diphosphate => CO2 + Succinate semialdehyde-thiamin diphosphate anion | cytosol | 4.1.1.71 | g1249_t1 | -
2-succinyl-6-hydroxy-2,4-cyclohexadiene 1-carboxylate synthase | Isochorismate + Succinate semialdehyde-thiamin diphosphate anion => 2-Succinyl-6-hydroxy-2,4-cyclohexadiene-1-carboxylate + Pyruvate + Thiamine diphosphate | cytosol | - | g1249_t1 | -
1-deoxy-D-xylulose 5-phosphate synthase | Glyceraldehyde 3-phosphate + H+ + Pyruvate => CO2 + 1-deoxy-D-xylulose 5-phosphate | cytosol | 2.2.1.7 | g10801_t1 | -
1-deoxy-D-xylulose reductoisomerase | 1-deoxy-D-xylulose 5-phosphate + H+ + Nicotinamide adenine dinucleotide phosphate - reduced => 2-C-methyl-D-erythritol 4-phosphate + Nicotinamide adenine dinucleotide phosphate | cytosol | 1.1.1.267 | g3453_t1 | -
Thiazole phosphate synthesis | ATP + L-Cysteine + 1-deoxy-D-xylulose 5-phosphate + L-Tyrosine => 4-Hydroxy-benzyl alcohol + 4-Methyl-5-(2-phosphoethyl)-thiazole + L-Alanine + AMP + CO2 + H2O + H+ + Diphosphate | cytosol | - | g10504_t1 or g11308_t1 or g6096_t1 or (g10882_t1 and g13987_t1) or (g108_t1 and g2938_t1) or (g13987_t1 and g2938_t1) or (g2938_t1 and g6758_t1) | -
Thiamine-phosphate diphosphorylase | 2-Methyl-4-amino-5-hydroxymethylpyrimidine diphosphate + 4-Methyl-5-(2-phosphoethyl)-thiazole + H+ => Diphosphate + Thiamin monophosphate | cytosol | 2.5.1.3 | g4589_t1 or g8633_t1 | -
Alanine transaminase | L-Alanine + Pyridoxal 5'-phosphate => Pyridoxamine 5'-phosphate + Pyruvate | cytosol | - | g9499_t1 | -
Hypothetical enyme | H2O + Pyridoxamine 5'-phosphate => Phosphate + Pyridoxamine | cytosol | 3.1.3.74 | g10156_t1 or g11298_t1 or g2732_t1 or g9588_t1 | -
Pyridoxamine kinase | ATP + Pyridoxamine => ADP + H+ + Pyridoxamine 5'-phosphate | cytosol | 2.7.1.35 | g7925_t1 | -
Pyridoxamine 5'-phosphate oxidase | H2O + O2 + Pyridoxamine 5'-phosphate => Hydrogen peroxide + Ammonium + Pyridoxal 5'-phosphate | cytosol | 1.4.3.5 | g12516_t1 or g13222_t1 or g4545_t1 | -
D-alanine transaminase | D-Alanine + Pyridoxal 5'-phosphate => Pyridoxamine 5'-phosphate + Pyruvate | cytosol | - | g9499_t1 | -
Pyridoxal 5-phosphate phosphatase | H2O + Pyridoxal 5'-phosphate => Phosphate + Pyridoxal | cytosol | 3.1.3.74 | g10156_t1 or g11298_t1 or g2732_t1 or g6247_t1 or g9588_t1 | -
Pyridoxal kinase | ATP + Pyridoxal => ADP + H+ + Pyridoxal 5'-phosphate | cytosol | 2.7.1.35 | g7925_t1 | -
Pyridoxal 5-phosphate synthase | Glyceraldehyde 3-phosphate + L-Glutamine + D-Ribulose 5-phosphate <=> L-Glutamate + 3 H2O + H+ + Phosphate + Pyridoxal 5'-phosphate | cytosol | 4.3.3.6 | g8771_t1 or (g3994_t1 and g8771_t1) | -
Dihydrofolate synthase | ATP + Dihydropteroate + L-Glutamate => ADP + 7,8-Dihydrofolate + H+ + Phosphate | cytosol | 6.3.2.12, 6.3.2.17 | g8632_t1 | -
Dihydrofolate reductase | 7,8-Dihydrofolate + H+ + Nicotinamide adenine dinucleotide phosphate - reduced <=> Nicotinamide adenine dinucleotide phosphate + 5,6,7,8-Tetrahydrofolate | cytosol | 1.5.1.3 | g10150_t1 or g14403_t1 or g2869_t1 | -
Gamma-glutamylcysteine synthetase | ATP + L-Cysteine + L-Glutamate => ADP + Gamma-L-Glutamyl-L-cysteine + H+ + Phosphate | cytosol | 6.3.2.2 | g3428_t1 | -
Glutathione synthetase | ATP + Gamma-L-Glutamyl-L-cysteine + Glycine => ADP + Reduced glutathione + H+ + Phosphate | cytosol | 6.3.2.3 | g7496_t1 | -
Formaldehyde glutathione ligase (spontaneous) | Formaldehyde + Reduced glutathione <=> Hydroxymethylglutathione | cytosol | 4.4.1.22 | none (spontaneous) | -
Formaldehyde dehydrogenase | Hydroxymethylglutathione + Nicotinamide adenine dinucleotide <=> S-Formylglutathione + H+ + Nicotinamide adenine dinucleotide - reduced | cytosol | 1.1.1.284 | g16315_t1 | -
S-Formylglutathione hydralase | S-Formylglutathione + H2O => Formate + Reduced glutathione + H+ | cytosol | 3.1.2.12 | g2881_t1 | -
Glutathione oxidoreductase | Oxidized glutathione + H+ + Nicotinamide adenine dinucleotide phosphate - reduced <=> 2 Reduced glutathione + Nicotinamide adenine dinucleotide phosphate | cytosol | 1.8.1.7 | g13202_t1 or g13956_t1 or g19401_t1 or g2031_t1 or g395_t1 or g9735_t1 | -
Glutamyl-tRNA synthetase | ATP + L-Glutamate + TRNA (Glu) => AMP + L-Glutamyl-tRNA(Glu) + Diphosphate | cytosol | 6.1.1.17, 6.1.1.24 | g11471_t1 or g7362_t1 or g8623_t1 | -
Glutamyl-tRNA reductase | L-Glutamyl-tRNA(Glu) + H+ + Nicotinamide adenine dinucleotide phosphate - reduced => L-Glutamate 1-semialdehyde + Nicotinamide adenine dinucleotide phosphate + TRNA (Glu) | cytosol | 1.2.1.70 | g5585_t1 | -
Glutamate-1-semialdehyde aminotransferase | L-Glutamate 1-semialdehyde <=> 5-Amino-4-oxopentanoate | cytosol | 5.4.3.8 | g91_t1 | -
Porphobilinogen synthase | 2 5-Amino-4-oxopentanoate => 2 H2O + H+ + Porphobilinogen | cytosol | 4.2.1.24 | g4067_t1 | -
Hydroxymethylbilane synthase | H2O + 4 Porphobilinogen => Hydroxymethylbilane + 4 Ammonium | cytosol | 2.5.1.61, 4.3.1.8 | g3842_t1 | -
Uroporphyrinogen-III synthase | Hydroxymethylbilane => H2O + Uroporphyrinogen III | cytosol | 4.2.1.75 | g437_t1 or g5669_t1 | -
Uroporphyrinogen methyltransferase | 2 S-Adenosyl-L-methionine + Uroporphyrinogen III => 2 S-Adenosyl-L-homocysteine + Dihydrosirohydrochlorin + H+ | cytosol | 2.1.1.107 | g5669_t1 | -
Sirohydrochlorin dehydrogenase (NAD) | Dihydrosirohydrochlorin + Nicotinamide adenine dinucleotide => H+ + Nicotinamide adenine dinucleotide - reduced + Sirohydrochlorin | cytosol | 1.3.1.76 | g5669_t1 | -
Sirohydrochlorin ferrochelatase | Fe2+ + Sirohydrochlorin => 3 H+ + Siroheme | cytosol | 4.99.1.4 | g5669_t1 | -
Uroporphyrinogen decarboxylase (uroporphyrinogen III) | 4 H+ + Uroporphyrinogen III => 4 CO2 + Coproporphyrinogen III | cytosol | 4.1.1.37 | g4072_t1 | -
Coproporphyrinogen oxidase (O2 required) | Coproporphyrinogen III + 2 H+ + O2 => 2 CO2 + 2 H2O + Protoporphyrinogen IX | cytosol | 1.3.3.3 | g1566_t1 | -
Protoporphyrinogen oxidase (aerobic) | 1.5 O2 + Protoporphyrinogen IX => 3 H2O + Protoporphyrin | cytosol | 1.3.3.4 | g560_t1 or g785_t1 | -
Ferrochelatase | Fe2+ + Protoporphyrin => 2 H+ + Protoheme | cytosol | 4.99.1.1 | g10950_t1 | -
Heme O synthase | Farnesyl diphosphate + H2O + Protoheme => Heme O C49H56FeN4O5 + Diphosphate | cytosol | 2.5.1.- | g2497_t1 | -
Oxygen Independent coproporphyrinogen-III oxidase | 2 S-Adenosyl-L-methionine + Coproporphyrinogen III => 2 CO2 + 2 5'-Deoxyadenosine + 2 L-Methionine + Protoporphyrinogen IX | cytosol | 1.3.98.3, 1.3.99.22 | g13719_t1 | -
5'-deoxyadenosine nuclosidase | 5'-Deoxyadenosine + H2O => 5'-deoxyribose + Adenine | cytosol | - | - | -
Thiamin pyrophosphatase | H2O + Thiamine diphosphate => H+ + Phosphate + Thiamin monophosphate | cytosol | 3.6.1.-, 3.6.1.15 | g10461_t1 or g2732_t1 or g9588_t1 | -
2-succinyl-5-enolpyruvyl-6-hydroxy-3-cyclohexene-1-carboxylate synthase | 2-Oxoglutarate + H+ + Isochorismate => 2-succinyl-5-enolpyruvyl-6-hydroxy-3-cyclohexene-1-carboxylate + CO2 | cytosol | 2.2.1.9 | g1249_t1 | -
2-succinyl-6-hydroxy-2,4-cyclohexadiene 1-carboxylate synthase | 2-succinyl-5-enolpyruvyl-6-hydroxy-3-cyclohexene-1-carboxylate => 2-Succinyl-6-hydroxy-2,4-cyclohexadiene-1-carboxylate + Pyruvate | cytosol | 4.2.99.20 | g3569_t1 | -
4-amino-4-deoxychorismate synthase | Chorismate + L-Glutamine => 4-amino-4-deoxychorismate + L-Glutamate | cytosol | 2.6.1.85 | g3305_t1 | -
4-aminobenzoate synthase | 4-amino-4-deoxychorismate => 4-Aminobenzoate + H+ + Pyruvate | cytosol | 4.1.3.38 | g4394_t1 | -
S-adenosylmethione:2-demthylmenaquinole methyltransferase (menaquinone 8) | 2-Demethylmenaquinol 8 + S-Adenosyl-L-methionine => S-Adenosyl-L-homocysteine + H+ + Menaquinol 8 | cytosol | 2.1.1.163 | g15197_t1 or g5295_t1 | -
S-adenosylmethione:2-demethylmenaquinone methyltransferase | 2-Demethylmenaquinone 8 + S-Adenosyl-L-methionine => S-Adenosyl-L-homocysteine + H+ + Menaquinone 8 | cytosol | - | g15197_t1 or g15208_t1 | -
L-aspartate oxidase | L-Aspartate + Menaquinone 8 => H+ + Iminoaspartate + Menaquinol 8 | cytosol | - | g1392_t1 | -
Quinolinate synthase | Dihydroxyacetone phosphate + Iminoaspartate => 2 H2O + Phosphate + Quinolinate | cytosol | 2.5.1.72 | - | -
Nicotinate-nucleotide diphosphorylase (carboxylating) | 2 H+ + 5-Phospho-alpha-D-ribose 1-diphosphate + Quinolinate => CO2 + Nicotinate D-ribonucleotide + Diphosphate | cytosol | 2.4.2.19 | g11179_t1 or g11392_t1 | -
4-amino-2-methyl-5-phosphomethylpyrimidine synthetase | 5-amino-1-(5-phospho-D-ribosyl)imidazole + H2O + Nicotinamide adenine dinucleotide => 4-Amino-2-methyl-5-phosphomethylpyrimidine + 2 Formate + 3 H+ + Nicotinamide adenine dinucleotide - reduced | cytosol | - | - | -
Phosphomethylpyrimidine kinase | 4-Amino-2-methyl-5-phosphomethylpyrimidine + ATP => 2-Methyl-4-amino-5-hydroxymethylpyrimidine diphosphate + ADP | cytosol | 2.7.4.7 | g4589_t1 | -
2-Methyl-4-amino-5-hydroxymethylpyrimidine diphosphatase | 2-Methyl-4-amino-5-hydroxymethylpyrimidine diphosphate + H2O => 4-Amino-2-methyl-5-phosphomethylpyrimidine + H+ + Phosphate | cytosol | - | g10461_t1 or g6247_t1 | -
L-aspartate oxidase | L-Aspartate + Ubiquinone-8 => H+ + Iminoaspartate + Ubiquinol-8 | cytosol | - | g1392_t1 | -
L-aspartate oxidase | L-Aspartate + Fumarate => H+ + Iminoaspartate + Succinate | cytosol | 1.5.99 | g1392_t1 | -
L-aspartate oxidase | L-Aspartate + O2 => Hydrogen peroxide + H+ + Iminoaspartate | cytosol | 1.4.3.16 | g1392_t1 | -
Biotin synthase | Dethiobiotin + 2 Sulfur <=> Biotin + Hydrogen sulfide | cytosol | 2.8.1.6 | g15365_t1 or g6095_t1 | -
Biotin synthase | S-Adenosyl-L-methionine + Dethiobiotin + Sulfur => Biotin + 5'-Deoxyadenosine + H+ + L-Methionine | cytosol | 2.8.1.6 | g11367_t1 | -
4-(cytidine 5'-diphospho)-2-C-methyl-D-erythritol kinase | 4-(cytidine 5'-diphospho)-2-C-methyl-D-erythritol + ATP => 2-phospho-4-(cytidine 5'-diphospho)-2-C-methyl-D-erythritol + ADP + H+ | cytosol | 2.7.1.148 | g1510_t1 | -
2-C-methyl-D-erythritol 2,4-cyclodiphosphate synthase | 2-phospho-4-(cytidine 5'-diphospho)-2-C-methyl-D-erythritol => 2-C-methyl-D-erythritol 2,4-cyclodiphosphate + CMP | cytosol | 4.6.1.12 | g8160_t1 | -
Chorismate pyruvate lyase | Chorismate => 4-Hydroxybenzoate + Pyruvate | cytosol | 4.1.3.40 | g12044_t1 | -
3,4-Dihydroxy-2-butanone-4-phosphate synthase | D-Ribulose 5-phosphate => 3,4-dihydroxy-2-butanone 4-phosphate + Formate | cytosol | 4.1.99.12 | g2669_t1 or g3088_t1 | -
Riboflavin synthase | 4-(1-D-Ribitylamino)-5-aminouracil + 3,4-dihydroxy-2-butanone 4-phosphate => 6,7-Dimethyl-8-(1-D-ribityl)lumazine + 2 H2O + Phosphate | cytosol | 2.5.1.78, 2.5.1.9 | g150_t1 or g8987_t1 | -
Riboflavin synthase | 2 6,7-Dimethyl-8-(1-D-ribityl)lumazine => 4-(1-D-Ribitylamino)-5-aminouracil + Riboflavin C17H20N4O6 | cytosol | 2.5.1.9 | g150_t1 or g8987_t1 | -
Flavin reductase | H+ + Nicotinamide adenine dinucleotide phosphate - reduced + Riboflavin C17H20N4O6 => Nicotinamide adenine dinucleotide phosphate + Reduced riboflavin | cytosol | 1.5.1.30, 1.5.1.41 | g8449_t1 | -
Riboflavin kinase | ATP + Riboflavin C17H20N4O6 => ADP + FMN C17H19N4O9P + H+ | cytosol | 2.7.1.26 | g10375_t1 | -
FMN adenylyltransferase | ATP + FMN C17H19N4O9P + H+ => Flavin adenine dinucleotide oxidized + Diphosphate | cytosol | 2.7.7.2 | g1622_t1 | -
FMN reductase | FMN C17H19N4O9P + H+ + Nicotinamide adenine dinucleotide phosphate - reduced => Reduced FMN + Nicotinamide adenine dinucleotide phosphate | cytosol | 1.5.1.-, 1.5.1.38, 1.5.1.39 | g8449_t1 | -
2 3 dihydroxybenzoylserine hydrolase | 2,3-dihydroxybenzoylserine + H2O => 2,3-Dihydroxybenzoate + L-Serine | cytosol | - | - | -
2,3-dihydro-2,3-dihydroxybenzoate dehydrogenase | 2,3-Dihydro-2,3-dihydroxybenzoate + Nicotinamide adenine dinucleotide <=> 2,3-Dihydroxybenzoate + H+ + Nicotinamide adenine dinucleotide - reduced | cytosol | 1.3.1.28 | g1367_t1 or g15301_t1 | -
1,4-dihydroxy-2-napthoyl-CoA synthase | H+ + O-Succinylbenzoyl-CoA => 1,4-dihydroxy-2-napthoyl-CoA + H2O | cytosol | - | g16430_t1 | -
1,4-dihydroxy-2-napthoyl-CoA thioesterase | 1,4-dihydroxy-2-napthoyl-CoA + H2O => Coenzyme A + 1,4-Dihydroxy-2-naphthoate + H+ | cytosol | - | - | -
1-hydroxy-2-methyl-2-(E)-butenyl 4-diphosphate reductase (dmpp) | 1-hydroxy-2-methyl-2-(E)-butenyl 4-diphosphate + H+ + Nicotinamide adenine dinucleotide - reduced => Dimethylallyl diphosphate + H2O + Nicotinamide adenine dinucleotide | cytosol | 1.17.1.2 | g5596_t1 | -
Dimethylallyltranstransferase | Dimethylallyl diphosphate + Isopentenyl diphosphate => Geranyl diphosphate + Diphosphate | cytosol | 2.5.1.1 | g1591_t1 or g60_t1 | -
Geranyltranstransferase | Geranyl diphosphate + Isopentenyl diphosphate => Farnesyl diphosphate + Diphosphate | cytosol | 2.5.1.10 | g1591_t1 or g60_t1 | -
Octaprenyl pyrophosphate synthase | Farnesyl diphosphate + 5 Isopentenyl diphosphate => All-trans-Octaprenyl diphosphate + 5 Diphosphate | cytosol | 2.5.1.90 | - | -
Undecaprenyl diphosphate synthase | Farnesyl diphosphate + 8 Isopentenyl diphosphate + H+ => 8 Diphosphate + Undecaprenyl diphosphate | cytosol | 2.5.1.31 | g4343_t1 | -
Isopentenyl-diphosphate D-isomerase | Isopentenyl diphosphate <=> Dimethylallyl diphosphate | cytosol | 5.3.3.2 | g8603_t1 | -
Erythrose 4-phosphate dehydrogenase | D-Erythrose 4-phosphate + H2O + Nicotinamide adenine dinucleotide <=> 4-Phospho-D-erythronate + 2 H+ + Nicotinamide adenine dinucleotide - reduced | cytosol | 1.2.1.72 | g3379_t1 | -
Erythronate 4-phosphate (4per) dehydrogenase | 4-Phospho-D-erythronate + Nicotinamide adenine dinucleotide <=> H+ + Nicotinamide adenine dinucleotide - reduced + 2-Oxo-3-hydroxy-4-phosphobutanoate | cytosol | 1.1.1.290 | g7106_t1 | -
FAD reductase | Flavin adenine dinucleotide oxidized + H+ + Nicotinamide adenine dinucleotide phosphate - reduced => Flavin adenine dinucleotide reduced + Nicotinamide adenine dinucleotide phosphate | cytosol | 1.5.1.30, 1.5.1.45 | g8449_t1 | -
R01195 | Reduced ferredoxin + H+ + Nicotinamide adenine dinucleotide phosphate => Oxidized ferredoxin + Nicotinamide adenine dinucleotide phosphate - reduced | cytosol | - | g10558_t1 or g18929_t1 | -
GDP diphosphokinase | ATP + GDP => AMP + H+ + Guanosine 3',5'-bis(diphosphate) | cytosol | 2.7.6.5 | g16246_t1 or g6965_t1 | -
Guanosine-3',5'-bis(diphosphate) 3'-diphosphatase | H2O + Guanosine 3',5'-bis(diphosphate) => GDP + Diphosphate | cytosol | 3.1.7.2 | g6965_t1 | -
Glutathione hydralase (periplasmic) | Reduced glutathione + H2O => Cys Gly + L-Glutamate | periplasm | 3.4.19.13 | - | -
GTP cyclohydrolase I | GTP + H2O => 2-Amino-4-hydroxy-6-(erythro-1,2,3-trihydroxypropyl)dihydropteridine triphosphate + Formate + H+ | cytosol | 3.5.4.16 | g6516_t1 | -
Dihydroneopterin triphosphate pyrophosphatase | 2-Amino-4-hydroxy-6-(erythro-1,2,3-trihydroxypropyl)dihydropteridine triphosphate + H2O => Dihydroneopterin monophosphate + H+ + Diphosphate | cytosol | 3.6.1.67 | g1095_t1 or g13226_t1 or g13653_t1 or g14903_t1 | -
Dihydroneopterin monophosphate dephosphorylase | Dihydroneopterin monophosphate + H2O => Dihydroneopterin + Phosphate | cytosol | 3.6.1.- | g1095_t1 or g13226_t1 or g14903_t1 or g5430_t1 | -
GTP cyclohydrolase II (25drapp) | GTP + 3 H2O => 2,5-Diamino-6-(ribosylamino)-4-(3H)-pyrimidinone 5'-phosphate + Formate + 2 H+ + Diphosphate | cytosol | 3.5.4.25 | g2669_t1 or g3088_t1 | -
Diaminohydroxyphosphoribosylaminopryrimidine deaminase (25drapp) | 2,5-Diamino-6-(ribosylamino)-4-(3H)-pyrimidinone 5'-phosphate + H2O + H+ => 5-Amino-6-(5'-phosphoribosylamino)uracil + Ammonium | cytosol | 3.5.4.26 | g4129_t1 | -
5-amino-6-(5-phosphoribosylamino)uracil reductase | 5-Amino-6-(5'-phosphoribosylamino)uracil + H+ + Nicotinamide adenine dinucleotide phosphate - reduced => 5-Amino-6-(5'-phosphoribitylamino)uracil + Nicotinamide adenine dinucleotide phosphate | cytosol | 1.1.1.193 | g4129_t1 | -
Pyrimidine phosphatase | 5-Amino-6-(5'-phosphoribitylamino)uracil + H2O => 4-(1-D-Ribitylamino)-5-aminouracil + Phosphate | cytosol | 3.1.3.-, 3.1.3.104 | g150_t1 | -
GTP diphosphokinase | ATP + GTP => AMP + Guanosine 3'-diphosphate 5'-triphosphate + H+ | cytosol | 2.7.6.5 | g16246_t1 or g6965_t1 | -
Guanosine 3'-diphosphate 5'-triphosphate 3'-diphosphatase | Guanosine 3'-diphosphate 5'-triphosphate + H2O => GTP + Diphosphate | cytosol | 3.1.7.2 | g6965_t1 | -
Guanosine-5'-triphosphate,3'-diphosphate diphosphatase | Guanosine 3'-diphosphate 5'-triphosphate + H2O => H+ + Phosphate + Guanosine 3',5'-bis(diphosphate) | cytosol | 3.6.1.11, 3.6.1.40 | g12327_t1 | -
Isochorismate synthase | Chorismate <=> Isochorismate | cytosol | 5.4.4.2 | g1249_t1 | -
Isochorismatase | H2O + Isochorismate => 2,3-Dihydro-2,3-dihydroxybenzoate + Pyruvate | cytosol | 3.3.2.1 | g6632_t1 | -
1-hydroxy-2-methyl-2-(E)-butenyl 4-diphosphate reductase (ipdp) | 1-hydroxy-2-methyl-2-(E)-butenyl 4-diphosphate + H+ + Nicotinamide adenine dinucleotide - reduced => H2O + Isopentenyl diphosphate + Nicotinamide adenine dinucleotide | cytosol | 1.17.1.2 | g5596_t1 | -
L threonine kinase | ATP + L-Threonine => ADP + H+ + L-Threonine O-3-phosphate | cytosol | 2.7.1.177 | g11495_t1 or g9494_t1 | -
3-methyl-2-oxobutanoate hydroxymethyltransferase | 3-Methyl-2-oxobutanoate + H2O + 5,10-Methylenetetrahydrofolate => 2-Dehydropantoate + 5,6,7,8-Tetrahydrofolate | cytosol | 2.1.2.11 | g15968_t1 | -
2-dehydropantoate 2-reductase | 2-Dehydropantoate + H+ + Nicotinamide adenine dinucleotide phosphate - reduced => Nicotinamide adenine dinucleotide phosphate + (R)-Pantoate | cytosol | 1.1.1.169 | - | -
Pantothenate synthase | Beta-Alanine + ATP + (R)-Pantoate => AMP + H+ + (R)-Pantothenate + Diphosphate | cytosol | 6.3.2.1 | g10167_t1 | -
Pantothenate kinase | ATP + (R)-Pantothenate => D-4'-Phosphopantothenate + ADP + H+ | cytosol | 2.7.1.33 | g10479_t1 | -
Phosphopantothenate-cysteine ligase | D-4'-Phosphopantothenate + CTP + L-Cysteine => N-((R)-4-Phosphopantothenoyl)-L-cysteine + CMP + H+ + Diphosphate | cytosol | 6.3.2.5 | g19200_t1 | -
Phosphopantothenoylcysteine decarboxylase | N-((R)-4-Phosphopantothenoyl)-L-cysteine + H+ => CO2 + Pantetheine 4'-phosphate | cytosol | 4.1.1.36 | g19200_t1 | -
Pantetheine-phosphate adenylyltransferase | ATP + H+ + Pantetheine 4'-phosphate => Dephospho-CoA + Diphosphate | cytosol | 2.7.7.3 | g7403_t1 | -
Dephospho-CoA kinase | ATP + Dephospho-CoA => ADP + Coenzyme A + H+ | cytosol | 2.7.1.24 | g7403_t1 or g877_t1 | -
NAD diphosphatase | H2O + Nicotinamide adenine dinucleotide => AMP + 2 H+ + NMN | cytosol | 3.6.1.22, 3.6.1.9 | g3560_t1 or g4329_t1 | -
NAD kinase | ATP + Nicotinamide adenine dinucleotide => ADP + H+ + Nicotinamide adenine dinucleotide phosphate | cytosol | 2.7.1.23 | g4929_t1 or g5556_t1 | -
NAD synthase (nh3) | ATP + Deamino-NAD+ + Ammonium => AMP + H+ + Nicotinamide adenine dinucleotide + Diphosphate | cytosol | 6.3.1.5, 6.3.5.1 | g18717_t1 | -
Nicotinamidase | H2O + Nicotinamide => Nicotinate + Ammonium | cytosol | 3.5.1.19 | g3081_t1 | -
Naphthoate synthase | O-Succinylbenzoyl-CoA => Coenzyme A + 1,4-Dihydroxy-2-naphthoate | cytosol | 4.1.3.36 | g16430_t1 | -
PDBL_3 | Dihydroxyacetone phosphate + L-Glutamine + D-Ribulose 5-phosphate => L-Glutamate + 3 H2O + H+ + Phosphate + Pyridoxal 5'-phosphate | cytosol | - | g3994_t1 and g8771_t1 | -
PDBL_4 | Dihydroxyacetone phosphate + L-Glutamine + Alpha-D-Ribose 5-phosphate => L-Glutamate + 3 H2O + H+ + Phosphate + Pyridoxal 5'-phosphate | cytosol | - | g3994_t1 and g8771_t1 | -
Pyridoxine 5'-phosphate oxidase | O2 + Pyridoxine 5'-phosphate => Hydrogen peroxide + Pyridoxal 5'-phosphate | cytosol | 1.4.3.5 | g12516_t1 or g13222_t1 or g4545_t1 | -
Pyridoxine 5-phosphate phosphatase | H2O + Pyridoxine 5'-phosphate => Phosphate + Pyridoxine | cytosol | 3.1.3.74 | g10156_t1 or g11298_t1 or g2732_t1 or g9588_t1 | -
Pyridoxine kinase | ATP + Pyridoxine => ADP + H+ + Pyridoxine 5'-phosphate | cytosol | 2.7.1.35 | g7925_t1 | -

Genes: g10461_t1, g6247_t1, g11371_t1, g4394_t1, g3305_t1, g9499_t1, g15197_t1, g5295_t1, g15208_t1, g4129_t1, g1392_t1, g15365_t1, g6095_t1, g11367_t1, g1510_t1, g12044_t1, g1566_t1, g13719_t1, g2669_t1, g3088_t1, g1367_t1, g15301_t1, g10150_t1, g14403_t1, g2869_t1, g8632_t1, g16430_t1, g1591_t1, g60_t1, g5596_t1, g1095_t1, g13226_t1, g14903_t1, g5430_t1, g13653_t1, g7403_t1, g877_t1, g3453_t1, g10801_t1, g3379_t1, g8449_t1, g16315_t1, g10950_t1, g1622_t1, g10558_t1, g18929_t1, g91_t1, g16246_t1, g6965_t1, g3428_t1, g5585_t1, g11471_t1, g7362_t1, g8623_t1, g13202_t1, g13956_t1, g19401_t1, g2031_t1, g395_t1, g9735_t1, g7496_t1, g6516_t1, g12327_t1, g2497_t1, g3842_t1, g10156_t1, g11298_t1, g2732_t1, g9588_t1, g1249_t1, g6632_t1, g8603_t1, g11495_t1, g9494_t1, g8160_t1, g15968_t1, g3560_t1, g4329_t1, g4929_t1, g5556_t1, g18717_t1, g3081_t1, g11179_t1, g11392_t1, g3595_t1, g10167_t1, g3994_t1, g8771_t1, g12516_t1, g13222_t1, g4545_t1, g7106_t1, g150_t1, g4589_t1, g10479_t1, g4067_t1, g19200_t1, g560_t1, g785_t1, g7925_t1, g10375_t1, g8987_t1, g2881_t1, g3569_t1, g5669_t1, g10504_t1, g11308_t1, g6096_t1, g10882_t1, g13987_t1, g108_t1, g2938_t1, g6758_t1, g8633_t1, g4343_t1, g437_t1, g4072_t1

Subsystem: Cofactor and Prosthetic Group Biosynthesis